A KEGG organism pathway
Organism: Candidatus Moranella endobia PCVAL (Prokaryotes > Bacteria > Enterobacteria > Moranella)
Projected from a reference pathway through KEGG orthologs, so not all of it need apply to this organism.
Only part of this genome's gene assignments is listed here.

Reactions:
- 5-Amino-6-(1-D-ribitylamino)uracil + L-3,4-Dihydroxybutan-2-one 4-phosphate => 6,7-Dimethyl-8-(D-ribityl)lumazine. 5-Amino-6-(1-D-ribitylamino)uracil + L-3,4-Dihydroxybutan-2-one 4-phosphate <=> 6,7-Dimethyl-8-(D-ribityl)lumazine + 2 H2O + Orthophosphate (R04457, EC 2.5.1.78). Catalysed by 6,7-dimethyl-8-ribityllumazine synthase: ribH (MPC_456).
- 6,7-Dimethyl-8-(D-ribityl)lumazine => Riboflavin. 2 6,7-Dimethyl-8-(D-ribityl)lumazine <=> Riboflavin + 5-Amino-6-(1-D-ribitylamino)uracil (R00066, EC 2.5.1.9). Catalysed by riboflavin synthase: ribE (MPC_419).

The pathway described above: Riboflavin metabolism - Candidatus Moranella endobia PCVAL
KEGG pathway meo00740
Class: Metabolism > Metabolism of cofactors and vitamins
